Metabolic pathways - Tuanshanicoccus yangjingiae (part 2 of 2)
KEGG pathway tya01100
Organism: Tuanshanicoccus yangjingiae (Prokaryotes > Bacteria > Bacilli > Tuanshanicoccus)
Genes are placed on KEGG's reference pathway by orthology. The organism may not use every step.
Only part of this genome's gene assignments is listed here.

[Further reactions]
  Guanine <=> GMP. GMP + Diphosphate <=> Guanine + 5-Phospho-alpha-D-ribose 1-diphosphate (R01229, EC 2.4.2.8). Catalysed by hypoxanthine phosphoribosyltransferase: hpt (JDW14_07790).
  Xanthine <=> Xanthosine 5'-phosphate. Xanthosine 5'-phosphate + Diphosphate <=> Xanthine + 5-Phospho-alpha-D-ribose 1-diphosphate (R02142, EC 2.4.2.8). Catalysed by hypoxanthine phosphoribosyltransferase: hpt.
  Xanthosine <=> Xanthine. Xanthosine + Orthophosphate <=> Xanthine + alpha-D-Ribose 1-phosphate (R02297, EC 2.4.2.1). Catalysed by purine-nucleoside phosphorylase: deoD.
  Deoxyguanosine <=> Guanine. Deoxyguanosine + Orthophosphate <=> Guanine + 2-Deoxy-D-ribose 1-phosphate (R01969, EC 2.4.2.1). Catalysed by purine-nucleoside phosphorylase: deoD.
  GTP <=> dGTP. GTP + Formate <=> dGTP + CO2 + H2O (R11633, EC 1.1.98.6). Catalysed by ribonucleoside-triphosphate reductase (formate): nrdD (JDW14_09215).
  Adenosine <=> Adenine. Adenosine + Orthophosphate <=> Adenine + alpha-D-Ribose 1-phosphate (R01561, EC 2.4.2.1). Catalysed by purine-nucleoside phosphorylase: deoD.
  AMP <=> Adenine. AMP + Diphosphate <=> Adenine + 5-Phospho-alpha-D-ribose 1-diphosphate (R00190, EC 2.4.2.7). Catalysed by adenine phosphoribosyltransferase: JDW14_06345.
  dATP <=> dADP. dATP + Pyruvate <=> dADP + Phosphoenolpyruvate (R01138, EC 2.7.1.40). Catalysed by pyruvate kinase: pyk.
  dADP <=> dAMP. ATP + dAMP <=> ADP + dADP (R01547, EC 2.7.4.3). Catalysed by adenylate kinase: JDW14_00620.
  Deoxyadenosine <=> Adenine. Deoxyadenosine + Orthophosphate <=> Adenine + 2-Deoxy-D-ribose 1-phosphate (R02557, EC 2.4.2.1). Catalysed by purine-nucleoside phosphorylase: deoD.
  ATP <=> dATP. ATP + Formate <=> dATP + CO2 + H2O (R11634, EC 1.1.98.6). Catalysed by ribonucleoside-triphosphate reductase (formate): nrdD.
  1-(5'-Phosphoribosyl)-5-amino-4-imidazolecarboxamide <=> 5-Amino-4-imidazolecarboxyamide. 1-(5'-Phosphoribosyl)-5-amino-4-imidazolecarboxamide + Diphosphate <=> 5-Amino-4-imidazolecarboxyamide + 5-Phospho-alpha-D-ribose 1-diphosphate (R04378, EC 2.4.2.7). Catalysed by adenine phosphoribosyltransferase: JDW14_06345.
  Hypoxanthine <=> Deoxyinosine. Deoxyinosine + Orthophosphate <=> Hypoxanthine + 2-Deoxy-D-ribose 1-phosphate (R02748, EC 2.4.2.1). Catalysed by purine-nucleoside phosphorylase: deoD.
  IMP <=> Hypoxanthine. IMP + Diphosphate <=> Hypoxanthine + 5-Phospho-alpha-D-ribose 1-diphosphate (R01132, EC 2.4.2.8). Catalysed by hypoxanthine phosphoribosyltransferase: hpt.
  IMP <=> GMP. IMP + Ammonia + NADP+ <=> GMP + NADPH + H+ (R01134, EC 1.7.1.7). Catalysed by GMP reductase: guaC (JDW14_01095).
  Dimethylallyl diphosphate <=> tRNA containing 6-isopentenyladenosine. Dimethylallyl diphosphate + tRNA adenine <=> Diphosphate + tRNA containing 6-isopentenyladenosine (R01122, EC 2.5.1.75). Catalysed by tRNA dimethylallyltransferase: miaA (JDW14_07220).
  2-Oxobutanoate <=> Propanoyl-CoA. 2-Oxobutanoate + CoA <=> Propanoyl-CoA + Formate (R06987, EC 2.3.1.54). Catalysed by formate C-acetyltransferase: pflB.
  alpha-D-Glucose <=> D-Fructose (R00878, EC 5.3.1.5). Catalysed by xylose isomerase: xylA (JDW14_06445).
  D-Fructose <=> D-Fructose 6-phosphate. ATP + D-Fructose <=> ADP + D-Fructose 6-phosphate (R00760, EC 2.7.1.4). Catalysed by fructokinase: JDW14_02040.
  D-Fructose 1-phosphate <=> D-Fructose 1,6-bisphosphate. ATP + D-Fructose 1-phosphate <=> ADP + D-Fructose 1,6-bisphosphate (R13203, EC 2.7.1.56). Catalysed by 1-phosphofructokinase: pfkB (JDW14_04850).
  D-Fructose <=> D-Fructose 1-phosphate. Protein N(pi)-phospho-L-histidine + D-Fructose <=> Protein histidine + D-Fructose 1-phosphate (R03232, EC 2.7.1.202). Catalysed by fructose PTS system EIIBC or EIIC component: JDW14_04845.
  alpha-D-Glucose 6-phosphate <=> alpha-D-Glucose. Protein N(pi)-phospho-L-histidine + D-Glucose <=> Protein histidine + alpha-D-Glucose 6-phosphate (R02738, EC 2.7.1.199). Catalysed by sugar PTS system EIIA component: JDW14_02315.
  CMP <=> Cytidine. ATP + Cytidine <=> ADP + CMP (R00513, EC 2.7.1.48). Catalysed by uridine kinase: udk (JDW14_04655).
  CMP <=> Cytidine. UTP + Cytidine <=> UDP + CMP (R00516). Catalysed by uridine kinase: udk.
  CMP <=> Cytidine. GTP + Cytidine <=> GDP + CMP (R00517, EC 2.7.1.48). Catalysed by uridine kinase: udk.
  CMP <=> Cytidine. dATP + Cytidine <=> dADP + CMP (R01548). Catalysed by uridine kinase: udk.
  CMP <=> Cytidine. dGTP + Cytidine <=> dGDP + CMP (R02091). Catalysed by uridine kinase: udk.
  CMP <=> Cytidine. dCTP + Cytidine <=> dCDP + CMP (R02371). Catalysed by uridine kinase: udk.
  CMP <=> Cytidine. dUTP + Cytidine <=> dUDP + CMP (R02372). Catalysed by uridine kinase: udk.
  dUTP <=> UTP. UTP + Formate <=> dUTP + CO2 + H2O (R11635, EC 1.1.98.6). Catalysed by ribonucleoside-triphosphate reductase (formate): nrdD.
  CTP <=> dCTP. CTP + Formate <=> dCTP + CO2 + H2O (R11636, EC 1.1.98.6). Catalysed by ribonucleoside-triphosphate reductase (formate): nrdD.
  Hydroxyproline <=> L-1-Pyrroline-3-hydroxy-5-carboxylate. Hydroxyproline + NAD+ <=> L-1-Pyrroline-3-hydroxy-5-carboxylate + NADH + H+ (R03291, EC 1.5.1.2). Catalysed by pyrroline-5-carboxylate reductase: proC.
  Hydroxyproline <=> L-1-Pyrroline-3-hydroxy-5-carboxylate. Hydroxyproline + NADP+ <=> L-1-Pyrroline-3-hydroxy-5-carboxylate + NADPH + H+ (R03293, EC 1.5.1.2). Catalysed by pyrroline-5-carboxylate reductase: proC.
  alpha-D-Ribose 1-phosphate <=> D-Ribose 5-phosphate (R01057, EC 5.4.2.7). Catalysed by phosphopentomutase: deoB (JDW14_05550).
  UMP <=> Uracil. UMP + Diphosphate <=> Uracil + 5-Phospho-alpha-D-ribose 1-diphosphate (R00966, EC 2.4.2.9). Catalysed by uracil phosphoribosyltransferase: upp (JDW14_02185); pyrimidine operon attenuation protein / uracil phosphoribosyltransferase: pyrR (JDW14_04780).
  UMP <=> Uridine. UTP + Uridine <=> UDP + UMP (R00967). Catalysed by uridine kinase: udk.
  UMP <=> Uridine. GTP + Uridine <=> GDP + UMP (R00968, EC 2.7.1.48). Catalysed by uridine kinase: udk.
  UMP <=> Uridine. ITP + Uridine <=> IDP + UMP (R00970). Catalysed by uridine kinase: udk.
  UMP <=> Uridine. dGTP + Uridine <=> dGDP + UMP (R01880). Catalysed by uridine kinase: udk.
  UMP <=> Uridine. dTTP + Uridine <=> dTDP + UMP (R02097). Catalysed by uridine kinase: udk.
  UMP <=> Uridine. dCTP + Uridine <=> dCDP + UMP (R02327). Catalysed by uridine kinase: udk.
  UMP <=> Uridine. dUTP + Uridine <=> dUDP + UMP (R02332). Catalysed by uridine kinase: udk.
  Thiamin diphosphate <=> Thiamin triphosphate. Thiamin diphosphate + ADP <=> Thiamin triphosphate + AMP (R11319, EC 2.7.4.3). Catalysed by adenylate kinase: JDW14_00620.
  UDP-N-acetylmuramoyl-L-alanyl-gamma-D-glutamyl-meso-2,6-diaminopimelate <=> UDP-N-acetylmuramoyl-L-alanyl-D-glutamyl-6-carboxy-L-lysyl-D-alanyl-D-alanine. ATP + UDP-N-acetylmuramoyl-L-alanyl-gamma-D-glutamyl-meso-2,6-diaminopimelate + D-Alanyl-D-alanine <=> ADP + Orthophosphate + UDP-N-acetylmuramoyl-L-alanyl-D-glutamyl-6-carboxy-L-lysyl-D-alanyl-D-alanine (R04617, EC 6.3.2.10). Catalysed by UDP-N-acetylmuramoyl-tripeptide--D-alanyl-D-alanine ligase: JDW14_02595.
  UDP-N-acetylmuramoyl-L-alanyl-D-glutamyl-6-carboxy-L-lysyl-D-alanyl-D-alanine <=> Undecaprenyl-diphospho-N-acetylmuramoyl-L-alanyl-D-glutamyl-meso-2,6-diaminopimeloyl-D-alanyl-D-alanine. UDP-N-acetylmuramoyl-L-alanyl-D-glutamyl-6-carboxy-L-lysyl-D-alanyl-D-alanine + di-trans,poly-cis-Undecaprenyl phosphate <=> UMP + Undecaprenyl-diphospho-N-acetylmuramoyl-L-alanyl-D-glutamyl-meso-2,6-diaminopimeloyl-D-alanyl-D-alanine (R05630, EC 2.7.8.13). Catalysed by phospho-N-acetylmuramoyl-pentapeptide-transferase: JDW14_03545.
  Cellobiose <=> D-Glucose. Cellobiose + H2O <=> 2 D-Glucose (R00306, EC 3.2.1.21). Catalysed by beta-glucosidase: JDW14_04985.
  Cellodextrin <=> Cellobiose. Cellodextrin + (n-2) H2O <=> (n-2) D-Glucose + Cellobiose (R02887, EC 3.2.1.21). Catalysed by beta-glucosidase: JDW14_04985.
  beta-D-Glucoside <=> D-Glucose. beta-D-Glucoside + H2O <=> D-Glucose + ROH (R03527, EC 3.2.1.21). Catalysed by beta-glucosidase: JDW14_04985.
  L-Xylulose <=> L-Xylulose 1-phosphate. ATP + L-Xylulose <=> ADP + L-Xylulose 1-phosphate (R01902, EC 2.7.1.5). Catalysed by rhamnulokinase: JDW14_01440, rhaB (JDW14_04495).
  L-Xylulose 1-phosphate <=> Glycolaldehyde. L-Xylulose 1-phosphate <=> Glycerone phosphate + Glycolaldehyde (R01785, EC 4.1.2.19). Catalysed by rhamnulose-1-phosphate aldolase: rhaD (JDW14_04505).
  L-Arabinose <=> L-Ribulose (R01761, EC 5.3.1.4). Catalysed by L-arabinose isomerase: araA (JDW14_01790).
  Nicotinate D-ribonucleoside <=> Nicotinate. Nicotinate D-ribonucleoside + Orthophosphate <=> Nicotinate + alpha-D-Ribose 1-phosphate + H+ (R02295, EC 2.4.2.1). Catalysed by purine-nucleoside phosphorylase: deoD.
  dGDP <=> dGTP. dGTP + Pyruvate <=> dGDP + Phosphoenolpyruvate (R01858, EC 2.7.1.40). Catalysed by pyruvate kinase: pyk.
  L-Alanine <=> D-Alanine (R00401, EC 5.1.1.1). Catalysed by alanine racemase: alr (JDW14_08705).
  2,3-Dihydroxytoluene <=> 2-Hydroxy-6-keto-2,4-heptadienoate. 2,3-Dihydroxytoluene + Oxygen <=> 2-Hydroxy-6-keto-2,4-heptadienoate (R04089, EC 1.13.11.2). Catalysed by catechol 2,3-dioxygenase: JDW14_06340.
  2-Dehydro-3-deoxy-D-gluconate <=> (4S)-4,6-Dihydroxy-2,5-dioxohexanoate. 2-Dehydro-3-deoxy-D-gluconate + NAD+ <=> (4S)-4,6-Dihydroxy-2,5-dioxohexanoate + NADH + H+ (R01542, EC 1.1.1.127). Catalysed by 2-dehydro-3-deoxy-D-gluconate 5-dehydrogenase: kduD (JDW14_09450).
  O-Phospho-L-serine <=> L-Cysteine. O-Phospho-L-serine + Hydrogen sulfide <=> L-Cysteine + Orthophosphate (R07274, EC 2.5.1.47). Catalysed by cysteine synthase: cysK.
  (S)-Ureidoglycine <=> (S)-Ureidoglycolate. (S)-Ureidoglycine + H2O <=> (S)-Ureidoglycolate + Ammonia (R05554, EC 3.5.3.26). Catalysed by (S)-ureidoglycine aminohydrolase: JDW14_06835.
  Maltose <=> D-Glucose. Amylose + n D-Glucose <=> n Maltose (R05196, EC 2.4.1.25). Catalysed by 4-alpha-glucanotransferase: malQ.
  Naringenin <=> Naringenin 7-O-beta-D-glucoside. Naringenin 7-O-beta-D-glucoside + H2O <=> Naringenin + beta-D-Glucose (R13081, EC 3.2.1.21). Catalysed by beta-glucosidase: JDW14_04985.
  (S)-4-Hydroxymandelonitrile <=> Dhurrin. Dhurrin + H2O <=> (S)-4-Hydroxymandelonitrile + beta-D-Glucose (R10035, EC 3.2.1.21). Catalysed by beta-glucosidase: JDW14_04985.
  D-Tagatose 6-phosphate <=> D-Tagatose 1,6-bisphosphate. D-Tagatose 6-phosphate + ATP <=> D-Tagatose 1,6-bisphosphate + ADP (R03236, EC 2.7.1.11). Catalysed by 6-phosphofructokinase 1: pfkA.
  D-Tagatose 1,6-bisphosphate <=> D-Glyceraldehyde 3-phosphate. D-Tagatose 1,6-bisphosphate <=> Glycerone phosphate + D-Glyceraldehyde 3-phosphate (R01069, EC 4.1.2.40). Catalysed by tagatose 1,6-diphosphate aldolase: lacD (JDW14_01640).
  D-Tagatose 6-phosphate <=> D-Tagatose 1,6-bisphosphate. CTP + D-Tagatose 6-phosphate <=> CDP + D-Tagatose 1,6-bisphosphate (R03237, EC 2.7.1.11). Catalysed by 6-phosphofructokinase 1: pfkA.
  D-Tagatose 6-phosphate <=> D-Tagatose 1,6-bisphosphate. UTP + D-Tagatose 6-phosphate <=> UDP + D-Tagatose 1,6-bisphosphate (R03238, EC 2.7.1.11). Catalysed by 6-phosphofructokinase 1: pfkA.
  D-Tagatose 6-phosphate <=> D-Tagatose 1,6-bisphosphate. ITP + D-Tagatose 6-phosphate <=> IDP + D-Tagatose 1,6-bisphosphate (R03239, EC 2.7.1.11). Catalysed by 6-phosphofructokinase 1: pfkA.
  3,4-Dihydroxymandelaldehyde <=> 3,4-Dihydroxyphenylethyleneglycol. 3,4-Dihydroxyphenylethyleneglycol + NAD+ <=> 3,4-Dihydroxymandelaldehyde + NADH + H+ (R04880, EC 1.1.1.1). Catalysed by acetaldehyde dehydrogenase / alcohol dehydrogenase: adhE.
  D-Galactose <=> D-Tagatose (R13545, EC 5.3.1.4). Catalysed by L-arabinose isomerase: araA.
  Raffinose <=> Sucrose. Raffinose + H2O <=> D-Galactose + Sucrose (R01103, EC 3.2.1.22). Catalysed by alpha-galactosidase: JDW14_07750.
  Melibiose <=> D-Glucose. Melibiose + H2O <=> D-Galactose + D-Glucose (R01101, EC 3.2.1.22). Catalysed by alpha-galactosidase: JDW14_07750.
  D-Gal alpha 1->6D-Gal alpha 1->6D-Glucose <=> D-Galactose. D-Gal alpha 1->6D-Gal alpha 1->6D-Glucose + H2O <=> D-Galactose + Melibiose (R05549, EC 3.2.1.22). Catalysed by alpha-galactosidase: JDW14_07750.
  Raffinose <=> Stachyose. Stachyose + H2O <=> Raffinose + D-Galactose (R03634, EC 3.2.1.22). Catalysed by alpha-galactosidase: JDW14_07750.
  sn-Glycerol 3-phosphate <=> Glycerol. ATP + Glycerol <=> ADP + sn-Glycerol 3-phosphate (R00847, EC 2.7.1.30). Catalysed by glycerol kinase: glpK (JDW14_02400).
  N-Acetyl-D-glucosamine 6-phosphate <=> D-Glucosamine 6-phosphate. N-Acetyl-D-glucosamine 6-phosphate + H2O <=> D-Glucosamine 6-phosphate + Acetate (R02059, EC 3.5.1.25). Catalysed by N-acetylglucosamine-6-phosphate deacetylase: nagA (JDW14_01635).
  N-Acetyl-D-glucosamine 6-phosphate <=> N-Acetylmuramic acid 6-phosphate. (R)-Lactate + N-Acetyl-D-glucosamine 6-phosphate <=> N-Acetylmuramic acid 6-phosphate + H2O (R08555, EC 4.2.1.126). Catalysed by N-acetylmuramic acid 6-phosphate etherase: murQ (JDW14_09255).
  Lactosylceramide <=> Globotriaosylceramide. H2O + Globotriaosylceramide <=> D-Galactose + Lactosylceramide (R05961, EC 3.2.1.22). Catalysed by alpha-galactosidase: JDW14_07750.
  CDP-diacylglycerol <=> Phosphatidylglycerophosphate. CDP-diacylglycerol + sn-Glycerol 3-phosphate <=> CMP + Phosphatidylglycerophosphate (R01801, EC 2.7.8.5). Catalysed by CDP-diacylglycerol---glycerol-3-phosphate 3-phosphatidyltransferase: pgsA (JDW14_03780).
  Cardiolipin <=> Phosphatidylglycerol. 2 Phosphatidylglycerol <=> Cardiolipin + Glycerol (R07390, EC 2.7.8.-). Catalysed by cardiolipin synthase A/B: cls (JDW14_04425).
  Glutathione disulfide <=> Glutathione. 2 Glutathione + NADP+ <=> Glutathione disulfide + NADPH + H+ (R00115, EC 1.8.1.7). Catalysed by glutathione reductase (NADPH): gorA (JDW14_01955).
  Peptide <=> L-Proline. Peptide + H2O <=> L-Proline + Peptide (R00135, EC 3.4.11.5). Catalysed by proline iminopeptidase: pip (JDW14_06005).
  Ethanol <=> Acetaldehyde. Ethanol + NAD+ <=> Acetaldehyde + NADH + H+ (R00754, EC 1.1.1.1). Catalysed by acetaldehyde dehydrogenase / alcohol dehydrogenase: adhE.
  Butanal <=> Butanoyl-CoA. Butanal + CoA + NAD+ <=> Butanoyl-CoA + NADH + H+ (R01172, EC 1.2.1.10). Catalysed by acetaldehyde dehydrogenase / alcohol dehydrogenase: adhE.
  D-Xylose <=> D-Xylulose (R01432, EC 5.3.1.5). Catalysed by xylose isomerase: xylA.
  (R)-S-Lactoylglutathione <=> (R)-Lactate. (R)-S-Lactoylglutathione + H2O <=> Glutathione + (R)-Lactate (R01736, EC 3.1.2.6). Catalysed by hydroxyacylglutathione hydrolase: gloB (JDW14_05570).
  O-Acetyl-L-homoserine <=> L-Homoserine. Acetyl-CoA + L-Homoserine <=> CoA + O-Acetyl-L-homoserine (R01776, EC 2.3.1.31). Catalysed by homoserine O-succinyltransferase/O-acetyltransferase: metA.
  Nicotinamide-beta-riboside <=> Nicotinamide. Nicotinamide-beta-riboside + Orthophosphate <=> Nicotinamide + alpha-D-Ribose 1-phosphate (R02294, EC 2.4.2.1). Catalysed by purine-nucleoside phosphorylase: deoD.
  L-Rhamnulose <=> L-Rhamnulose 1-phosphate. ATP + L-Rhamnulose <=> ADP + L-Rhamnulose 1-phosphate (R03014, EC 2.7.1.5). Catalysed by rhamnulokinase: JDW14_01440, rhaB.
  L-Rhamnulose 1-phosphate <=> Glycerone phosphate. L-Rhamnulose 1-phosphate <=> Glycerone phosphate + (S)-Lactaldehyde (R02263, EC 4.1.2.19). Catalysed by rhamnulose-1-phosphate aldolase: rhaD.
  Deoxyuridine <=> Uracil. Deoxyuridine + Orthophosphate <=> Uracil + 2-Deoxy-D-ribose 1-phosphate (R02484, EC 2.4.2.1). Catalysed by purine-nucleoside phosphorylase: deoD.
  2-Deoxy-D-ribose 1-phosphate <=> 2-Deoxy-D-ribose 5-phosphate (R02749, EC 5.4.2.7). Catalysed by phosphopentomutase: deoB.
  UDP-N-acetylmuramoyl-L-alanyl-gamma-D-glutamyl-L-lysine <=> UDPMurNAc(oyl-L-Ala-D-gamma-Glu-L-Lys-D-Ala-D-Ala). ATP + UDP-N-acetylmuramoyl-L-alanyl-gamma-D-glutamyl-L-lysine + D-Alanyl-D-alanine <=> ADP + Orthophosphate + UDPMurNAc(oyl-L-Ala-D-gamma-Glu-L-Lys-D-Ala-D-Ala) (R04573, EC 6.3.2.10). Catalysed by UDP-N-acetylmuramoyl-tripeptide--D-alanyl-D-alanine ligase: JDW14_02595.
  UDPMurNAc(oyl-L-Ala-D-gamma-Glu-L-Lys-D-Ala-D-Ala) <=> MurAc(oyl-L-Ala-D-gamma-Glu-L-Lys-D-Ala-D-Ala)-diphospho-undecaprenol. UDPMurNAc(oyl-L-Ala-D-gamma-Glu-L-Lys-D-Ala-D-Ala) + di-trans,poly-cis-Undecaprenyl phosphate <=> UMP + MurAc(oyl-L-Ala-D-gamma-Glu-L-Lys-D-Ala-D-Ala)-diphospho-undecaprenol (R05629, EC 2.7.8.13). Catalysed by phospho-N-acetylmuramoyl-pentapeptide-transferase: JDW14_03545.
  Glutaminyl-tRNA <=> L-Glutamyl-tRNA(Gln). Glutaminyl-tRNA + L-Glutamate + Orthophosphate + ADP <=> L-Glutamyl-tRNA(Gln) + L-Glutamine + ATP + H2O (R03905, EC 6.3.5.7). Catalysed by aspartyl-tRNA(Asn)/glutamyl-tRNA(Gln) amidotransferase subunit B: gatB (JDW14_06615); aspartyl-tRNA(Asn)/glutamyl-tRNA(Gln) amidotransferase subunit C: gatC (JDW14_06625).
  L-Glutamyl-tRNA(Gln) <=> L-Glutamate. ATP + L-Glutamate + tRNA(Gln) <=> AMP + Diphosphate + L-Glutamyl-tRNA(Gln) (R03651, EC 6.1.1.24). Catalysed by nondiscriminating glutamyl-tRNA synthetase: JDW14_00225.
  alpha-D-Galactosyl-(1->4)-beta-D-galactosyl-(1->4)-beta-D-glucosyl-(1<->1)-ceramide <=> Lactosylceramide. alpha-D-Galactosyl-(1->4)-beta-D-galactosyl-(1->4)-beta-D-glucosyl-(1<->1)-ceramide + H2O <=> D-Galactose + Lactosylceramide (R03618, EC 3.2.1.22). Catalysed by alpha-galactosidase: JDW14_07750.
  L-Selenocystathionine <=> Selenohomocysteine. L-Selenocystathionine + H2O <=> Selenohomocysteine + Ammonia + Pyruvate (R04941, EC 4.4.1.13). Catalysed by cysteine-S-conjugate beta-lyase: JDW14_06170.
  D-Urobilinogen <=> Bilirubin beta-diglucuronide. Bilirubin beta-diglucuronide + 2 H2O + 3 Reduced acceptor <=> D-Urobilinogen + 2 D-Glucuronate + 3 Acceptor (R04979, EC 3.2.1.31). Catalysed by beta-glucuronidase: uidA.
  trans-3-Chloroallyl aldehyde <=> trans-3-Chloro-2-propene-1-ol. trans-3-Chloro-2-propene-1-ol + NAD+ <=> trans-3-Chloroallyl aldehyde + NADH + H+ (R05233, EC 1.1.1.1). Catalysed by acetaldehyde dehydrogenase / alcohol dehydrogenase: adhE.
  cis-3-Chloroallyl aldehyde <=> cis-3-Chloro-2-propene-1-ol. cis-3-Chloro-2-propene-1-ol + NAD+ <=> cis-3-Chloroallyl aldehyde + NADH + H+ (R05234, EC 1.1.1.1). Catalysed by acetaldehyde dehydrogenase / alcohol dehydrogenase: adhE.
  4-Chlorocatechol <=> 5-Chloro-2-hydroxymuconic semialdehyde. 4-Chlorocatechol + Oxygen <=> 5-Chloro-2-hydroxymuconic semialdehyde (R05406, EC 1.13.11.2). Catalysed by catechol 2,3-dioxygenase: JDW14_06340.
  (R)-Lipoate <=> Lipoyl-AMP. ATP + (R)-Lipoate <=> Diphosphate + Lipoyl-AMP (R07770, EC 6.3.1.20). Catalysed by lipoate---protein ligase: JDW14_09135.
  N-Acetyl-D-galactosamine <=> N-Acetyl-D-galactosamine 6-phosphate. N-Acetyl-D-galactosamine + Protein N(pi)-phospho-L-histidine <=> N-Acetyl-D-galactosamine 6-phosphate + Protein histidine (R08366, EC 2.7.1.-). Catalysed by N-acetylgalactosamine PTS system EIIB component: agaB (JDW14_01580).
  Linamarin <=> Acetone cyanohydrin. Linamarin + H2O <=> Acetone cyanohydrin + beta-D-Glucose (R10040, EC 3.2.1.21). Catalysed by beta-glucosidase: JDW14_04985.
  (R)-Lipoate <=> Enzyme N6-(lipoyl)lysine. ATP + (R)-Lipoate + [Lipoyl-carrier protein]-L-lysine <=> Protein N6-(lipoyl)lysine + AMP + Diphosphate (R11143, EC 6.3.1.20). Catalysed by lipoate---protein ligase: JDW14_09135.
  Acyl-[acyl-carrier protein] <=> Acyl phosphate. Acyl-[acyl-carrier protein] + Orthophosphate <=> Acyl phosphate + Acyl-carrier protein (R12240, EC 2.3.1.274). Catalysed by phosphate acyltransferase: plsX (JDW14_01355).
  (R)-Lipoate <=> Lipoylprotein. ATP + (R)-Lipoate + Glycine cleavage system H <=> Lipoylprotein + AMP + Diphosphate (R12433, EC 6.3.1.20). Catalysed by lipoate---protein ligase: JDW14_09135.
  Dihydrolipoate <=> Dihydrolipoyl-AMP. ATP + Dihydrolipoate <=> Dihydrolipoyl-AMP + Diphosphate (R12434). Catalysed by lipoate---protein ligase: JDW14_09135.
  Daidzin <=> Daidzein. Daidzin + H2O <=> Daidzein + beta-D-Glucose (R13051, EC 3.2.1.21). Catalysed by beta-glucosidase: JDW14_04985.
  Acyl-[acyl-carrier protein] + Malonyl-[acyl-carrier protein] <=> 3-Oxoacyl-[acyl-carrier protein] + CO2 + Acyl-carrier protein (R02768, EC 2.3.1.179). Catalysed by 3-oxoacyl-[acyl-carrier-protein] synthase II: fabF.

[Other genes on the map]
  atpB (JDW14_02925): F-type H+-transporting ATPase subunit a [K02108]
  atpE (JDW14_02930): F-type H+-transporting ATPase subunit c [K02110]
  atpD (JDW14_02955): F-type H+/Na+-transporting ATPase subunit beta [K02112; EC 7.1.2.2, 7.2.2.1]
  atpC (JDW14_02960): F-type H+-transporting ATPase subunit epsilon [K02114]
  atpG (JDW14_02950): F-type H+-transporting ATPase subunit gamma [K02115]
  JDW14_01205: V-type ATP synthase subunit I [K02123]
  fucU (JDW14_01445): L-fucose mutarotase [K02431; EC 5.1.3.29]

[Modules complete in this genome]
  Lysine biosynthesis, DAP dehydrogenase pathway, aspartate => lysine (M00526)
  Cysteine biosynthesis, serine => cysteine (M00021)
  Glycolysis, core module involving three-carbon compounds (M00002)
  Coenzyme A biosynthesis, pantothenate => CoA (M00120)
  UDP-Glc biosynthesis, Glc => UDP-Glc (M00549)
  Galactose degradation, Leloir pathway, galactose => alpha-D-glucose-1P (M00632)
  UDP-Gal biosynthesis, Gal => UDP-Gal (M00554)
  Phosphate acetyltransferase-acetate kinase pathway, acetyl-CoA => acetate (M00579)
  Fatty acid biosynthesis, elongation (M00083)
  Glycogen degradation, glycogen => glucose-6P (M00855)
  Glycogen biosynthesis, glucose-1P => glycogen/starch (M00854)
  UDP-GlcNAc biosynthesis, prokaryotes, Fru-6P => UDP-GlcNAc (M00909)
  UDP-MurNAc biosynthesis, Fru-6P => UDP-MurNAc (M00995)
  UDP-Galf biosynthesis, UDP-Glc => UDP-Galf (M01004)
